One subsystem of Path2Models BMID000000141638, a genome-scale metabolic model of Lactococcus lactis subsp. cremoris (strain SK11): 1 reaction and 1 gene.
The model assigns no subsystems; reactions are grouped by the KEGG pathway of their KEGG reaction, so a group may be only a fragment of its pathway. Arrows are two-way because the pipeline did not curate directions.

reaction | equation | compartment | EC | gene rule | PMID
Penicillin hydrolase | H2O + penicillin <=> penicilloic acid | intracellular | 3.5.2.6 | LACR_0015 | -

Subsystem: Penicillin and cephalosporin biosynthesis